One subsystem of 39488.252 (emmamglass/ProbioticsAndWomensHealth), a genome-scale metabolic model of Anaerobutyricum hallii: 7 reactions and 5 genes.
The model file names no subsystems; reactions are grouped by the subsystem or pathway that their identifiers have in BiGG, VMH, KEGG or MetaCyc, so a group may be only a fragment of its pathway.
Identifiers like ehl:EHLA_3058 are KEGG genes, often of other species, which seem to stand in for this genome's matching genes.

- 6-Methylmercaptopurine + PRPP <-> 6-Methylthioinosine-5'-monophosphate + PPi + H+ in the cytosol. 6-Methylthiopurine 5'-Monophosphate Ribonucleotide:Diphosphate Phospho-D-Ribosyltransferase (EC 2.4.2.8), encoded by ehl:EHLA_3058.
- Mercaptopurine + PRPP <-> 6-Thioinosine 5'-monophosphate + PPi + H+ in the cytosol. 6-Thioinosine 5'-Monophosphate:Diphosphate Phospho-D-Ribosyltransferase (EC 2.4.2.8), encoded by ehl:EHLA_3058.
- 6-Thioinosine 5'-monophosphate + H2O + NAD <-> 6-Thioxanthine 5'-monophosphate + NADH + H+ in the cytosol. 6-thioinosine 5'-monophosphate:NAD+ oxidoreductase (EC 1.1.1.205), encoded by ehl:EHLA_1871.
- H2O + ATP + L-Glutamine + 6-Thioxanthine 5'-monophosphate <-> 6-Thioguanosine monophosphate + PPi + AMP + L-Glutamate + 3 H+ in the cytosol. 6-Thioxanthine 5'-Monophosphate:L-Glutamine Amido-Ligase (Amp-Forming) (EC 6.3.5.2), encoded by ehl:EHLA_2614.
- Thioguanine + PRPP <-> 6-Thioguanosine monophosphate + PPi + H+ in the cytosol. 6-Thioguanosine Monophosphate:Diphosphate Phospho-D-Ribosyltransferase (EC 2.4.2.8), encoded by ehl:EHLA_3058.
- 5-Fluorouridine + ATP <-> 5-Fluorouridine monophosphate + ADP + H+ in the cytosol. ATP:5-fluorouridine 5'-phosphotransferase (EC 2.7.1.48), encoded by dfs:HGD76_05400.
- 5-Fluorodihydrouracil + H2O <-> 2-Fluoro-3-ureidopropionic acid + H+ in the cytosol. 5,6-dihydro-5-fluorouracil amidohydrolase (EC 3.5.2.2), encoded by cls:CXIVA_19160.

Subsystem: Drug metabolism - other enzymes